Cardiolipin Biosynthesis CL(10:0/11:0/i-13:0/20:0) (SMP0176265, PW177957)

Organism: Homo sapiens
Category: Metabolite Pathway / Metabolic

Summary
Cardiolipin (CL) is an important component of the inner mitochondrial membrane where it constitutes about 20% of the total lipid composition. It is essential for the optimal function of numerous enzymes that are involved in mitochondrial energy metabolism (Wikipedia). Cardiolipin biosynthesis occurs mainly in the mitochondria, but there also exists an alternative synthesis route for CDP-diacylglycerol that takes place in the endoplasmic reticulum. This second route may supplement this pathway. All membrane-localized enzymes are coloured dark green in the image. First, dihydroxyacetone phosphate (or glycerone phosphate) from glycolysis is used by the cytosolic enzyme glycerol-3-phosphate dehydrogenase [NAD(+)] to synthesize sn-glycerol 3-phosphate. Second, the mitochondrial outer membrane enzyme glycerol-3-phosphate acyltransferase esterifies an acyl-group to the sn-1 position of sn-glycerol 3-phosphate to form 1-acyl-sn-glycerol 3-phosphate (lysophosphatidic acid or LPA). Third, the enzyme 1-acyl-sn-glycerol-3-phosphate acyltransferase converts LPA into phosphatidic acid (PA or 1,2-diacyl-sn-glycerol 3-phosphate) by esterifying an acyl-group to the sn-2 position of the glycerol backbone. PA is then transferred to the inner mitochondrial membrane to continue cardiolipin synthesis. Fourth, magnesium-dependent phosphatidate cytidylyltransferase catalyzes the conversion of PA into CDP-diacylglycerol. Fifth, CDP-diacylglycerol--glycerol-3-phosphate 3-phosphatidyltransferase synthesizes phosphatidylglycerophosphate (PGP). Sixth, phosphatidylglycerophosphatase and protein-tyrosine phosphatase dephosphorylates PGP to form phosphatidylglycerol (PG). Last, cardiolipin synthase catalyzes the synthesis of cardiolipin by transferring a phosphatidyl group from a second CDP-diacylglycerol to PG. It requires a divalent metal cation cofactor.

Reactions among these elements
1. Dihydroxyacetone phosphate + NADH => Glycerol 3-phosphate + NAD; catalysed by Glycerol-3-phosphate dehydrogenase [NAD(+)], cytoplasmic (GPD1)
2. Decanoyl-CoA + Glycerol 3-phosphate => Coenzyme A + LysoPA(10:0/0:0); catalysed by Glycerol-3-phosphate acyltransferase (GPAM), glycerol-3-phosphate acyltransferase

Proteins
Glycerol-3-phosphate dehydrogenase [NAD(+)], cytoplasmic (GPD1, P21695); 1-Acyl-sn-glycerol-3-phosphate acyltransferase epsilon (AGPAT5, Q9NUQ2); Phosphatidate cytidylyltransferase 2 (CDS2, O95674); CDP-diacylglycerol--glycerol-3-phosphate 3-phosphatidyltransferase, mitochondrial (PGS1, Q32NB8); Phosphatidylglycerophosphatase and protein-tyrosine phosphatase 1 (PTPMT1, Q8WUK0); Cardiolipin synthase (CRLS1, Q9UJA2); Glycerol-3-phosphate acyltransferase

Genes in the diagram
GPAM

Metabolites
Coenzyme A; Cytidine monophosphate; Cytidine triphosphate; Decanoyl-CoA; Dihydroxyacetone phosphate; Glycerol 3-phosphate; Hydrogen Ion; LysoPA(10:0/0:0); NAD; NADH; PG(16:0/16:0); Phosphate; Pyrophosphate; Undecanoyl-CoA; Water

References
PMID 16678169, PMID 21173190, PMID 22409430, PMID 18238778, PMID 16460752, PMID 24549054, PMID 7772607, PMID 14702039, PMID 17974005